# Biosynthesis of amino acids - Xanthobacter versatilis
KEGG pathway xau01230
Organism: Xanthobacter versatilis (Prokaryotes > Bacteria > Alphaproteobacteria > Xanthobacter)
Projected from a reference pathway through KEGG orthologs, so not all of it need apply to this organism.
Class: Pathway map

This map presents a modular architecture of the biosynthesis pathways of twenty amino acids, which may be viewed as consisting of the core part and its extensions. The core part is the KEGG module for conversion of three-carbon compounds from glyceraldehyde-3P to pyruvate, together with the pathways around serine and glycine. This KEGG module is the most conserved one in the KEGG MODULE database and is found in almost all the completely sequenced genomes. The extensions are the pathways containing the reaction modules RM001, RM033, RM032, and RM002 for biosynthesis of branched-chain amino acids (left) and basic amino acids (bottom), and the pathways for biosynthesis of histidine and aromatic amino acids (top right). It is interesting to note that the so-called essential amino acids that cannot be synthesized in human and other organisms generally appear in these extensions. Furthermore, the bottom extension of basic amino acids appears to be most divergent containing multiple pathways for lysine biosynthesis and multiple gene sets for arginine biosynthesis.

Valine/isoleucine biosynthesis, pyruvate => valine / 2-oxobutanoate => isoleucine (module M00019, complete in this genome):
Step 1: Pyruvate => (S)-2-Acetolactate. (S)-2-Acetolactate + CO2 <=> 2 Pyruvate (R00226, EC 2.2.1.6). Catalysed by acetolactate synthase I/II/III large subunit: Xaut_1488, Xaut_2795; acetolactate synthase I/III small subunit: Xaut_1489.
Step 2: (S)-2-Acetolactate <=> 3-Hydroxy-3-methyl-2-oxobutanoic acid (R05071, EC 1.1.1.86). Catalysed by ketol-acid reductoisomerase: Xaut_1490.
Step 3: 3-Hydroxy-3-methyl-2-oxobutanoic acid => (R)-2,3-Dihydroxy-3-methylbutanoate. (R)-2,3-Dihydroxy-3-methylbutanoate + NADP+ <=> 3-Hydroxy-3-methyl-2-oxobutanoic acid + NADPH + H+ (R04440, EC 1.1.1.86). Catalysed by ketol-acid reductoisomerase: Xaut_1490.
Alternative to steps 2-3: (S)-2-Acetolactate => (R)-2,3-Dihydroxy-3-methylbutanoate. (R)-2,3-Dihydroxy-3-methylbutanoate + NADP+ <=> (S)-2-Acetolactate + NADPH + H+ (R04439, EC 1.1.1.86). Catalysed by ketol-acid reductoisomerase: Xaut_1490.
Step 4: (R)-2,3-Dihydroxy-3-methylbutanoate => 3-Methyl-2-oxobutanoic acid. (R)-2,3-Dihydroxy-3-methylbutanoate <=> 3-Methyl-2-oxobutanoic acid + H2O (R04441, EC 4.2.1.9). Catalysed by dihydroxy-acid dehydratase: Xaut_0070.
Step 5: 3-Methyl-2-oxobutanoic acid <=> L-Valine. L-Valine + 2-Oxoglutarate <=> 3-Methyl-2-oxobutanoic acid + L-Glutamate (R01214, EC 2.6.1.42). Catalysed by branched-chain amino acid aminotransferase: Xaut_2556, Xaut_3581.
Step 6: New starting compound: 2-Oxobutanoate => (S)-2-Aceto-2-hydroxybutanoate. Pyruvate + 2-Oxobutanoate <=> (S)-2-Aceto-2-hydroxybutanoate + CO2 (R08648, EC 2.2.1.6). Catalysed by acetolactate synthase I/II/III large subunit: Xaut_1488, Xaut_2795; acetolactate synthase I/III small subunit: Xaut_1489.
Step 7: (S)-2-Aceto-2-hydroxybutanoate <=> (R)-3-Hydroxy-3-methyl-2-oxopentanoate (R05069, EC 1.1.1.86). Catalysed by ketol-acid reductoisomerase: Xaut_1490.
Step 8: (R)-3-Hydroxy-3-methyl-2-oxopentanoate => (R)-2,3-Dihydroxy-3-methylpentanoate. (R)-2,3-Dihydroxy-3-methylpentanoate + NADP+ <=> (R)-3-Hydroxy-3-methyl-2-oxopentanoate + NADPH + H+ (R05068, EC 1.1.1.86). Catalysed by ketol-acid reductoisomerase: Xaut_1490.
Step 9: (R)-2,3-Dihydroxy-3-methylpentanoate => (S)-3-Methyl-2-oxopentanoic acid. (R)-2,3-Dihydroxy-3-methylpentanoate <=> (S)-3-Methyl-2-oxopentanoic acid + H2O (R05070, EC 4.2.1.9). Catalysed by dihydroxy-acid dehydratase: Xaut_0070.
Step 10: (S)-3-Methyl-2-oxopentanoic acid <=> L-Isoleucine. L-Isoleucine + 2-Oxoglutarate <=> (S)-3-Methyl-2-oxopentanoic acid + L-Glutamate (R02199, EC 2.6.1.42). Catalysed by branched-chain amino acid aminotransferase: Xaut_2556, Xaut_3581.

Lysine biosynthesis, succinyl-DAP pathway, aspartate => lysine (module M00016, complete in this genome):
Step 1: L-Aspartate => 4-Phospho-L-aspartate. ATP + L-Aspartate <=> ADP + 4-Phospho-L-aspartate (R00480, EC 2.7.2.4). Catalysed by aspartate kinase: Xaut_2625.
Step 2: 4-Phospho-L-aspartate => L-Aspartate 4-semialdehyde. L-Aspartate 4-semialdehyde + Orthophosphate + NADP+ <=> 4-Phospho-L-aspartate + NADPH + H+ (R02291, EC 1.2.1.11). Catalysed by aspartate-semialdehyde dehydrogenase: Xaut_2214.
Step 3: L-Aspartate 4-semialdehyde => (2S,4S)-4-Hydroxy-2,3,4,5-tetrahydrodipicolinate. L-Aspartate 4-semialdehyde + Pyruvate <=> (2S,4S)-4-Hydroxy-2,3,4,5-tetrahydrodipicolinate + H2O (R10147, EC 4.3.3.7). Catalysed by 4-hydroxy-tetrahydrodipicolinate synthase: Xaut_3829.
Step 4: (2S,4S)-4-Hydroxy-2,3,4,5-tetrahydrodipicolinate => 2,3,4,5-Tetrahydrodipicolinate. 2,3,4,5-Tetrahydrodipicolinate + NAD+ + H2O <=> (2S,4S)-4-Hydroxy-2,3,4,5-tetrahydrodipicolinate + NADH + H+ (R04198, EC 1.17.1.8). Catalysed by 4-hydroxy-tetrahydrodipicolinate reductase: Xaut_0359. Alternatively: 2,3,4,5-Tetrahydrodipicolinate + NADP+ + H2O <=> (2S,4S)-4-Hydroxy-2,3,4,5-tetrahydrodipicolinate + NADPH + H+ (R04199, EC 1.17.1.8). Catalysed by 4-hydroxy-tetrahydrodipicolinate reductase: Xaut_0359.
Step 5: 2,3,4,5-Tetrahydrodipicolinate => N-Succinyl-2-L-amino-6-oxoheptanedioate. Succinyl-CoA + 2,3,4,5-Tetrahydrodipicolinate + H2O <=> CoA + N-Succinyl-2-L-amino-6-oxoheptanedioate (R04365, EC 2.3.1.117). Catalysed by 2,3,4,5-tetrahydropyridine-2,6-dicarboxylate N-succinyltransferase: Xaut_2647.
Step 6: N-Succinyl-2-L-amino-6-oxoheptanedioate => N-Succinyl-LL-2,6-diaminoheptanedioate. N-Succinyl-LL-2,6-diaminoheptanedioate + 2-Oxoglutarate <=> N-Succinyl-2-L-amino-6-oxoheptanedioate + L-Glutamate (R04475, EC 2.6.1.17). Catalysed by acetylornithine/N-succinyldiaminopimelate aminotransferase: Xaut_1218, Xaut_4533; N-succinyldiaminopimelate aminotransferase: Xaut_4557.
Step 7: N-Succinyl-LL-2,6-diaminoheptanedioate => LL-2,6-Diaminoheptanedioate. N-Succinyl-LL-2,6-diaminoheptanedioate + H2O <=> Succinate + LL-2,6-Diaminoheptanedioate (R02734, EC 3.5.1.18). Catalysed by succinyl-diaminopimelate desuccinylase: Xaut_2093, Xaut_3295.
Step 8: LL-2,6-Diaminoheptanedioate <=> meso-2,6-Diaminoheptanedioate (R02735, EC 5.1.1.7). Catalysed by diaminopimelate epimerase: Xaut_0411.
Step 9: meso-2,6-Diaminoheptanedioate => L-Lysine. meso-2,6-Diaminoheptanedioate <=> L-Lysine + CO2 (R00451, EC 4.1.1.20). Catalysed by diaminopimelate decarboxylase: Xaut_1740.

Histidine biosynthesis, PRPP => histidine (module M00026, complete in this genome):
Step 1: 5-Phospho-alpha-D-ribose 1-diphosphate => 1-(5-Phospho-D-ribosyl)-ATP. 1-(5-Phospho-D-ribosyl)-ATP + Diphosphate <=> ATP + 5-Phospho-alpha-D-ribose 1-diphosphate (R01071, EC 2.4.2.17). Catalysed by ATP phosphoribosyltransferase: Xaut_4747; ATP phosphoribosyltransferase regulatory subunit: Xaut_4746.
Step 2: 1-(5-Phospho-D-ribosyl)-ATP => Phosphoribosyl-AMP. 1-(5-Phospho-D-ribosyl)-ATP + H2O <=> Phosphoribosyl-AMP + Diphosphate (R04035, EC 3.6.1.31). Catalysed by phosphoribosyl-ATP pyrophosphohydrolase: Xaut_2288.
Step 3: Phosphoribosyl-AMP => 5-(5-Phospho-D-ribosylaminoformimino)-1-(5-phosphoribosyl)-imidazole-4-carboxamide. Phosphoribosyl-AMP + H2O <=> 5-(5-Phospho-D-ribosylaminoformimino)-1-(5-phosphoribosyl)-imidazole-4-carboxamide (R04037, EC 3.5.4.19). Catalysed by phosphoribosyl-AMP cyclohydrolase: Xaut_1648.
Step 4: 5-(5-Phospho-D-ribosylaminoformimino)-1-(5-phosphoribosyl)-imidazole-4-carboxamide <=> N-(5'-Phospho-D-1'-ribulosylformimino)-5-amino-1-(5''-phospho-D-ribosyl)-4-imidazolecarboxamide (R04640, EC 5.3.1.16). Catalysed by phosphoribosylformimino-5-aminoimidazole carboxamide ribotide isomerase: Xaut_2290, Xaut_3531.
Step 5: N-(5'-Phospho-D-1'-ribulosylformimino)-5-amino-1-(5''-phospho-D-ribosyl)-4-imidazolecarboxamide => D-erythro-1-(Imidazol-4-yl)glycerol 3-phosphate. N-(5'-Phospho-D-1'-ribulosylformimino)-5-amino-1-(5''-phospho-D-ribosyl)-4-imidazolecarboxamide + L-Glutamine <=> D-erythro-1-(Imidazol-4-yl)glycerol 3-phosphate + 1-(5'-Phosphoribosyl)-5-amino-4-imidazolecarboxamide + L-Glutamate (R04558, EC 4.3.2.10). Catalysed by imidazole glycerol-phosphate synthase subunit HisF: Xaut_2289; imidazole glycerol-phosphate synthase subunit HisH: Xaut_2291.
Step 6: D-erythro-1-(Imidazol-4-yl)glycerol 3-phosphate => 3-(Imidazol-4-yl)-2-oxopropyl phosphate. D-erythro-1-(Imidazol-4-yl)glycerol 3-phosphate <=> 3-(Imidazol-4-yl)-2-oxopropyl phosphate + H2O (R03457, EC 4.2.1.19). Catalysed by imidazoleglycerol-phosphate dehydratase: Xaut_2293.
Step 7: 3-(Imidazol-4-yl)-2-oxopropyl phosphate => L-Histidinol phosphate. L-Histidinol phosphate + 2-Oxoglutarate <=> 3-(Imidazol-4-yl)-2-oxopropyl phosphate + L-Glutamate (R03243, EC 2.6.1.9). Catalysed by histidinol-phosphate aminotransferase: Xaut_0394.
Step 8: L-Histidinol phosphate => L-Histidinol. L-Histidinol phosphate + H2O <=> L-Histidinol + Orthophosphate (R03013, EC 3.1.3.15). Catalysed by histidinol-phosphatase: Xaut_2818.
Step 9: L-Histidinol => L-Histidinal. L-Histidinol + NAD+ <=> L-Histidinal + NADH + H+ (R03012, EC 1.1.1.23). Catalysed by histidinol dehydrogenase: Xaut_1231.
Step 10: L-Histidinal => L-Histidine. L-Histidinal + H2O + NAD+ <=> L-Histidine + NADH + H+ (R01163, EC 1.1.1.23). Catalysed by histidinol dehydrogenase: Xaut_1231.

Shikimate pathway, phosphoenolpyruvate + erythrose-4P => chorismate (module M00022, complete in this genome):
Step 1: Phosphoenolpyruvate + D-Erythrose 4-phosphate => 2-Dehydro-3-deoxy-D-arabino-heptonate 7-phosphate. Phosphoenolpyruvate + D-Erythrose 4-phosphate + H2O <=> 2-Dehydro-3-deoxy-D-arabino-heptonate 7-phosphate + Orthophosphate (R01826, EC 2.5.1.54). Catalysed by 3-deoxy-7-phosphoheptulonate synthase: Xaut_3227.
Step 2: 2-Dehydro-3-deoxy-D-arabino-heptonate 7-phosphate => 3-Dehydroquinate. 2-Dehydro-3-deoxy-D-arabino-heptonate 7-phosphate <=> 3-Dehydroquinate + Orthophosphate (R03083, EC 4.2.3.4). Catalysed by shikimate kinase / 3-dehydroquinate synthase: Xaut_1633.
Step 3: 3-Dehydroquinate => 3-Dehydroshikimate. 3-Dehydroquinate <=> 3-Dehydroshikimate + H2O (R03084, EC 4.2.1.10). Catalysed by 3-dehydroquinate dehydratase II: Xaut_2570, Xaut_3500.
Step 4: 3-Dehydroshikimate => Shikimate. Shikimate + NADP+ <=> 3-Dehydroshikimate + NADPH + H+ (R02413, EC 1.1.1.25). Catalysed by shikimate dehydrogenase: Xaut_1829.
Step 5: Shikimate => Shikimate 3-phosphate. ATP + Shikimate <=> ADP + Shikimate 3-phosphate (R02412, EC 2.7.1.71). Catalysed by shikimate kinase / 3-dehydroquinate synthase: Xaut_1633.
Step 6: Shikimate 3-phosphate => 5-O-(1-Carboxyvinyl)-3-phosphoshikimate. Phosphoenolpyruvate + Shikimate 3-phosphate <=> Orthophosphate + 5-O-(1-Carboxyvinyl)-3-phosphoshikimate (R03460, EC 2.5.1.19). Catalysed by 3-phosphoshikimate 1-carboxyvinyltransferase: Xaut_1112.
Step 7: 5-O-(1-Carboxyvinyl)-3-phosphoshikimate => Chorismate. 5-O-(1-Carboxyvinyl)-3-phosphoshikimate <=> Chorismate + Orthophosphate (R01714, EC 4.2.3.5). Catalysed by chorismate synthase: Xaut_4138.

Tryptophan biosynthesis, chorismate => tryptophan (module M00023, complete in this genome):
Step 1: Chorismate => Anthranilate. Chorismate + Ammonia <=> Anthranilate + Pyruvate + H2O (R00985, EC 4.1.3.27). Catalysed by anthranilate synthase component I: Xaut_4378; anthranilate synthase component II: Xaut_4377. Alternatively: Chorismate + L-Glutamine <=> Anthranilate + Pyruvate + L-Glutamate (R00986, EC 4.1.3.27). Catalysed by anthranilate synthase component I: Xaut_4378; anthranilate synthase component II: Xaut_4377.
Step 2: Anthranilate => N-(5-Phospho-D-ribosyl)anthranilate. N-(5-Phospho-D-ribosyl)anthranilate + Diphosphate <=> Anthranilate + 5-Phospho-alpha-D-ribose 1-diphosphate (R01073, EC 2.4.2.18). Catalysed by anthranilate phosphoribosyltransferase: Xaut_4376.
Step 3: N-(5-Phospho-D-ribosyl)anthranilate <=> 1-(2-Carboxyphenylamino)-1-deoxy-D-ribulose 5-phosphate (R03509, EC 5.3.1.24). Catalysed by phosphoribosylanthranilate isomerase: Xaut_1692.
Step 4: 1-(2-Carboxyphenylamino)-1-deoxy-D-ribulose 5-phosphate => Indoleglycerol phosphate. 1-(2-Carboxyphenylamino)-1-deoxy-D-ribulose 5-phosphate <=> Indoleglycerol phosphate + CO2 + H2O (R03508, EC 4.1.1.48). Catalysed by indole-3-glycerol phosphate synthase: Xaut_4302, Xaut_4375.
Step 5: Indoleglycerol phosphate => L-Tryptophan. L-Serine + Indoleglycerol phosphate <=> L-Tryptophan + D-Glyceraldehyde 3-phosphate + H2O (R02722, EC 4.2.1.20). Catalysed by tryptophan synthase alpha chain: Xaut_1695; tryptophan synthase beta chain: Xaut_1693.

Ornithine biosynthesis, glutamate => ornithine (module M00028, complete in this genome):
Step 1: L-Glutamate => N-Acetyl-L-glutamate. Acetyl-CoA + L-Glutamate <=> CoA + N-Acetyl-L-glutamate (R00259, EC 2.3.1.1). Catalysed by glutamate N-acetyltransferase / amino-acid N-acetyltransferase: Xaut_2584.
Step 2: N-Acetyl-L-glutamate => N-Acetyl-L-glutamate 5-phosphate. ATP + N-Acetyl-L-glutamate <=> ADP + N-Acetyl-L-glutamate 5-phosphate (R02649, EC 2.7.2.8). Catalysed by acetylglutamate kinase: Xaut_0013.
Step 3: N-Acetyl-L-glutamate 5-phosphate => N-Acetyl-L-glutamate 5-semialdehyde. N-Acetyl-L-glutamate 5-semialdehyde + Orthophosphate + NADP+ <=> N-Acetyl-L-glutamate 5-phosphate + NADPH + H+ (R03443, EC 1.2.1.38). Catalysed by N-acetyl-gamma-glutamyl-phosphate reductase: Xaut_4756.
Step 4: N-Acetyl-L-glutamate 5-semialdehyde => N-Acetylornithine. N-Acetylornithine + 2-Oxoglutarate <=> N-Acetyl-L-glutamate 5-semialdehyde + L-Glutamate (R02283, EC 2.6.1.11). Catalysed by acetylornithine/N-succinyldiaminopimelate aminotransferase: Xaut_1218, Xaut_4533.
Step 5: N-Acetylornithine => L-Ornithine. N-Acetylornithine + H2O <=> Acetate + L-Ornithine (R00669, EC 3.5.1.16). Catalysed by acetylornithine deacetylase: Xaut_2582. Alternatively: N-Acetylornithine + L-Glutamate <=> L-Ornithine + N-Acetyl-L-glutamate (R02282, EC 2.3.1.35). Catalysed by glutamate N-acetyltransferase / amino-acid N-acetyltransferase: Xaut_2584.

Glycolysis, core module involving three-carbon compounds (module M00002, complete in this genome):
Step 1: Glycerone phosphate <=> D-Glyceraldehyde 3-phosphate. D-Glyceraldehyde 3-phosphate <=> Glycerone phosphate (R01015, EC 5.3.1.1). Catalysed by triosephosphate isomerase (TIM): Xaut_4380.
Step 2: D-Glyceraldehyde 3-phosphate <=> 3-Phospho-D-glyceroyl phosphate. D-Glyceraldehyde 3-phosphate + Orthophosphate + NAD+ <=> 3-Phospho-D-glyceroyl phosphate + NADH + H+ (R01061, EC 1.2.1.12). Catalysed by glyceraldehyde 3-phosphate dehydrogenase (phosphorylating): Xaut_3075.
Step 3: 3-Phospho-D-glyceroyl phosphate <=> 3-Phospho-D-glycerate. ATP + 3-Phospho-D-glycerate <=> ADP + 3-Phospho-D-glyceroyl phosphate (R01512, EC 2.7.2.3). Catalysed by phosphoglycerate kinase: Xaut_3076.
Step 4: 3-Phospho-D-glycerate <=> 2-Phospho-D-glycerate. 2-Phospho-D-glycerate <=> 3-Phospho-D-glycerate (R01518, EC 5.4.2.11). Catalysed by 2,3-bisphosphoglycerate-dependent phosphoglycerate mutase: Xaut_0360.
Step 5: 2-Phospho-D-glycerate <=> Phosphoenolpyruvate. 2-Phospho-D-glycerate <=> Phosphoenolpyruvate + H2O (R00658, EC 4.2.1.11). Catalysed by enolase 1/2/3: Xaut_4289.
Step 6: Phosphoenolpyruvate => Pyruvate. ATP + Pyruvate <=> ADP + Phosphoenolpyruvate (R00200, EC 2.7.1.40). Catalysed by pyruvate kinase: Xaut_2370.

Threonine biosynthesis, aspartate => homoserine => threonine (module M00018, complete in this genome):
Step 1: L-Aspartate => 4-Phospho-L-aspartate. Reaction R00480 (Xaut_2625), as in step 1 of module M00016.
Step 2: 4-Phospho-L-aspartate => L-Aspartate 4-semialdehyde. Reaction R02291 (Xaut_2214), as in step 2 of module M00016.
Step 3: L-Aspartate 4-semialdehyde => L-Homoserine. L-Homoserine + NAD+ <=> L-Aspartate 4-semialdehyde + NADH + H+ (R01773, EC 1.1.1.3). Catalysed by homoserine dehydrogenase: Xaut_3521. Alternatively: L-Homoserine + NADP+ <=> L-Aspartate 4-semialdehyde + NADPH + H+ (R01775, EC 1.1.1.3). Catalysed by homoserine dehydrogenase: Xaut_3521.
Step 4: L-Homoserine => O-Phospho-L-homoserine. ATP + L-Homoserine <=> ADP + O-Phospho-L-homoserine (R01771, EC 2.7.1.39). Catalysed by homoserine kinase type II: Xaut_2356.
Step 5: O-Phospho-L-homoserine => L-Threonine. O-Phospho-L-homoserine + H2O <=> L-Threonine + Orthophosphate (R01466, EC 4.2.3.1). Catalysed by threonine synthase: Xaut_3524.

Pentose phosphate pathway, non-oxidative phase, fructose-6P => ribose-5P (module M00007, complete in this genome):
Step 1: D-Fructose 6-phosphate + D-Glyceraldehyde 3-phosphate <=> D-Erythrose 4-phosphate + D-Xylulose 5-phosphate (R01067, EC 2.2.1.1). Catalysed by transketolase: Xaut_1535, Xaut_1539, Xaut_1540, Xaut_1712, Xaut_1713, Xaut_1913, Xaut_2041, Xaut_2042, Xaut_3074.
Step 2: D-Erythrose 4-phosphate + D-Fructose 6-phosphate <=> Sedoheptulose 7-phosphate + D-Glyceraldehyde 3-phosphate. Sedoheptulose 7-phosphate + D-Glyceraldehyde 3-phosphate <=> D-Erythrose 4-phosphate + D-Fructose 6-phosphate (R08575, EC 2.2.1.2). Catalysed by transaldolase: Xaut_0835.
Step 3: Sedoheptulose 7-phosphate + D-Glyceraldehyde 3-phosphate <=> D-Ribose 5-phosphate + D-Xylulose 5-phosphate (R01641, EC 2.2.1.1). Catalysed by transketolase: Xaut_1535, Xaut_1539, Xaut_1540, Xaut_1712, Xaut_1713, Xaut_1913, Xaut_2041, Xaut_2042, Xaut_3074.
Step 4: D-Xylulose 5-phosphate <=> D-Ribulose 5-phosphate. D-Ribulose 5-phosphate <=> D-Xylulose 5-phosphate (R01529, EC 5.1.3.1). Catalysed by ribulose-phosphate 3-epimerase: Xaut_1911.
Step 5: D-Ribulose 5-phosphate <=> D-Ribose 5-phosphate. D-Ribose 5-phosphate <=> D-Ribulose 5-phosphate (R01056, EC 5.3.1.6). Catalysed by ribose 5-phosphate isomerase A: Xaut_3221.

Serine biosynthesis, glycerate-3P => serine (module M00020, complete in this genome):
Step 1: 3-Phospho-D-glycerate <=> 3-Phosphonooxypyruvate. 3-Phospho-D-glycerate + NAD+ <=> 3-Phosphonooxypyruvate + NADH + H+ (R01513, EC 1.1.1.95). Catalysed by D-3-phosphoglycerate dehydrogenase / 2-oxoglutarate reductase: Xaut_1202, Xaut_2822, Xaut_3822.
Step 2: 3-Phosphonooxypyruvate <=> O-Phospho-L-serine. O-Phospho-L-serine + 2-Oxoglutarate <=> 3-Phosphonooxypyruvate + L-Glutamate (R04173, EC 2.6.1.52). Catalysed by phosphoserine aminotransferase: Xaut_1203.
Step 3: O-Phospho-L-serine => L-Serine. O-Phospho-L-serine + H2O <=> L-Serine + Orthophosphate (R00582, EC 3.1.3.3). Catalysed by phosphoserine phosphatase: Xaut_1660.

Citrate cycle, first carbon oxidation, oxaloacetate => 2-oxoglutarate (module M00010, complete in this genome):
Step 1: Oxaloacetate + Acetyl-CoA => Citrate. Citrate + CoA <=> Acetyl-CoA + H2O + Oxaloacetate (R00351, EC 2.3.3.1). Catalysed by citrate synthase: Xaut_4425.
Step 2: Citrate => Isocitrate. Citrate <=> cis-Aconitate + H2O (R01325, EC 4.2.1.3). Catalysed by aconitate hydratase: Xaut_3852. Then: Isocitrate <=> cis-Aconitate + H2O (R01900, EC 4.2.1.3). Catalysed by aconitate hydratase: Xaut_3852. Alternatively: Citrate <=> Isocitrate (R01324, EC 4.2.1.3). Catalysed by aconitate hydratase: Xaut_3852.
Step 3: Isocitrate => 2-Oxoglutarate. Isocitrate + NADP+ <=> Oxalosuccinate + NADPH + H+ (R01899, EC 1.1.1.42). Catalysed by isocitrate dehydrogenase: Xaut_4569. Then: Oxalosuccinate <=> 2-Oxoglutarate + CO2 (R00268, EC 1.1.1.42). Catalysed by isocitrate dehydrogenase: Xaut_4569. Alternatively: Isocitrate + NADP+ <=> 2-Oxoglutarate + CO2 + NADPH + H+ (R00267, EC 1.1.1.42). Catalysed by isocitrate dehydrogenase: Xaut_4569.

Proline biosynthesis, glutamate => proline (module M00015, complete in this genome):
Step 1: L-Glutamate => L-Glutamyl 5-phosphate. ATP + L-Glutamate <=> ADP + L-Glutamyl 5-phosphate (R00239, EC 2.7.2.11). Catalysed by glutamate 5-kinase: Xaut_2056.
Step 2: L-Glutamyl 5-phosphate => L-Glutamate 5-semialdehyde. L-Glutamate 5-semialdehyde + Orthophosphate + NADP+ <=> L-Glutamyl 5-phosphate + NADPH + H+ (R03313, EC 1.2.1.41). Catalysed by glutamate-5-semialdehyde dehydrogenase: Xaut_2058.
Step 3: L-Glutamate 5-semialdehyde => (S)-1-Pyrroline-5-carboxylate. L-Glutamate 5-semialdehyde <=> (S)-1-Pyrroline-5-carboxylate + H2O (R03314). Non-enzymatic.
Step 4: (S)-1-Pyrroline-5-carboxylate => L-Proline. L-Proline + NADP+ <=> (S)-1-Pyrroline-5-carboxylate + NADPH + H+ (R01251, EC 1.5.1.2). Catalysed by pyrroline-5-carboxylate reductase: Xaut_2538.

Arginine biosynthesis, ornithine => arginine (module M00844, complete in this genome):
Step 1: Carbamoyl phosphate + L-Ornithine => L-Citrulline. Carbamoyl phosphate + L-Ornithine <=> Orthophosphate + L-Citrulline (R01398, EC 2.1.3.3). Catalysed by ornithine carbamoyltransferase: Xaut_1219.
Step 2: L-Citrulline + L-Aspartate => N-(L-Arginino)succinate. ATP + L-Citrulline + L-Aspartate <=> AMP + Diphosphate + N-(L-Arginino)succinate (R01954, EC 6.3.4.5). Catalysed by argininosuccinate synthase: Xaut_2013.
Step 3: N-(L-Arginino)succinate => L-Arginine + Fumarate. N-(L-Arginino)succinate <=> Fumarate + L-Arginine (R01086, EC 4.3.2.1). Catalysed by argininosuccinate lyase: Xaut_1738, Xaut_4873, Xaut_5053, Xaut_5068.

Cysteine biosynthesis, serine => cysteine (module M00021, complete in this genome):
Step 1: L-Serine => O-Acetyl-L-serine. L-Serine + Acetyl-CoA <=> O-Acetyl-L-serine + CoA (R00586, EC 2.3.1.30). Catalysed by serine O-acetyltransferase: Xaut_0151, Xaut_3208, Xaut_3564, Xaut_3570.
Step 2: O-Acetyl-L-serine + Hydrogen sulfide => L-Cysteine. O-Acetyl-L-serine + Hydrogen sulfide <=> L-Cysteine + Acetate (R00897, EC 2.5.1.47). Catalysed by cysteine synthase: Xaut_0075, Xaut_4677.

Methionine biosynthesis, aspartate => homoserine => methionine (module M00017, partly present):
Step 1: L-Aspartate => 4-Phospho-L-aspartate. Reaction R00480 (Xaut_2625), as in step 1 of module M00016.
Step 2: 4-Phospho-L-aspartate => L-Aspartate 4-semialdehyde. Reaction R02291 (Xaut_2214), as in step 2 of module M00016.
Step 3: L-Aspartate 4-semialdehyde => L-Homoserine. Reaction R01773 (Xaut_3521), as in step 3 of module M00018. Alternatively: Reaction R01775 (Xaut_3521), as in step 3 of module M00018.
Step 4: L-Homoserine => O-Succinyl-L-homoserine. Succinyl-CoA + L-Homoserine <=> CoA + O-Succinyl-L-homoserine (R01777, EC 2.3.1.46). Catalysed by homoserine O-acetyltransferase/O-succinyltransferase: Xaut_1909.
Step 5: O-Succinyl-L-homoserine => L-Cystathionine. Reaction R03260. No gene is listed for this step.
Step 6: From the product of step 3: L-Homoserine => O-Phospho-L-homoserine. Reaction R01771 (Xaut_2356), as in step 4 of module M00018.
Step 7: O-Phospho-L-homoserine => L-Cystathionine. Reaction R13363. No gene is listed for this step.
Step 8: L-Cystathionine => L-Homocysteine. L-Cystathionine + H2O <=> L-Homocysteine + Ammonia + Pyruvate (R01286, EC 4.4.1.13). Catalysed by cysteine-S-conjugate beta-lyase: Xaut_4545.
Step 9: L-Homocysteine => L-Methionine. 5-Methyltetrahydrofolate + L-Homocysteine <=> Tetrahydrofolate + L-Methionine (R00946, EC 2.1.1.13). Catalysed by 5-methyltetrahydrofolate--homocysteine methyltransferase: Xaut_2832.

Isoleucine biosynthesis, pyruvate => 2-oxobutanoate (module M00535, partly present):
Step 1: Pyruvate => (R)-2-Methylmalate. Reaction R07399. No gene is listed for this step.
Step 2: (R)-2-Methylmalate => 2-Methylmaleate. (R)-2-Methylmalate <=> 2-Methylmaleate + H2O (R03896, EC 4.2.1.35). Catalysed by 3-isopropylmalate/(R)-2-methylmalate dehydratase large subunit: Xaut_1180; 3-isopropylmalate/(R)-2-methylmalate dehydratase small subunit: Xaut_1185.
Step 3: 2-Methylmaleate => D-erythro-3-Methylmalate. 2-Methylmaleate + H2O <=> D-erythro-3-Methylmalate (R03898, EC 4.2.1.35). Catalysed by 3-isopropylmalate/(R)-2-methylmalate dehydratase large subunit: Xaut_1180; 3-isopropylmalate/(R)-2-methylmalate dehydratase small subunit: Xaut_1185.
Step 4: D-erythro-3-Methylmalate => 2-Oxobutanoate. 2-Oxobutanoate + CO2 + NADH + H+ <=> D-erythro-3-Methylmalate + NAD+ (R00994, EC 1.1.1.85). Catalysed by 3-isopropylmalate dehydrogenase: Xaut_2589.

Further reactions:
N-Acetyl-L-citrulline => L-Citrulline. N-Acetyl-L-citrulline + H2O <=> Acetate + L-Citrulline (R09107, EC 3.5.1.16). Catalysed by acetylornithine deacetylase: Xaut_2582.
L-Threonine => 2-Oxobutanoate. L-Threonine <=> 2-Oxobutanoate + Ammonia (R00996, EC 4.3.1.19). Catalysed by threonine dehydratase: Xaut_1506, Xaut_4110, Xaut_4294.
L-Methionine => S-Adenosyl-L-methionine. Orthophosphate + Diphosphate + S-Adenosyl-L-methionine <=> ATP + L-Methionine + H2O (R00177, EC 2.5.1.6). Catalysed by S-adenosylmethionine synthetase: Xaut_1816.
S-Adenosyl-L-homocysteine => S-Ribosyl-L-homocysteine. S-Adenosyl-L-homocysteine + H2O <=> S-Ribosyl-L-homocysteine + Adenine (R00194, EC 3.2.2.9). Catalysed by adenosylhomocysteine nucleosidase: Xaut_0448.
D-Fructose 1,6-bisphosphate <=> D-Glyceraldehyde 3-phosphate. D-Fructose 1,6-bisphosphate <=> Glycerone phosphate + D-Glyceraldehyde 3-phosphate (R01068, EC 4.1.2.13). Catalysed by fructose-bisphosphate aldolase, class I: Xaut_3077; fructose-bisphosphate aldolase, class II: Xaut_1912.
Prephenate => Phenylpyruvate. Prephenate <=> Phenylpyruvate + H2O + CO2 (R01373, EC 4.2.1.51). Catalysed by prephenate dehydratase: Xaut_2629.
Phenylpyruvate => L-Phenylalanine. L-Phenylalanine + 2-Oxoglutarate <=> Phenylpyruvate + L-Glutamate (R00694, EC 2.6.1.1, 2.6.1.9). Catalysed by aspartate aminotransferase: Xaut_2737; histidinol-phosphate aminotransferase: Xaut_0394.
Prephenate => 3-(4-Hydroxyphenyl)pyruvate. Prephenate + NAD+ <=> 3-(4-Hydroxyphenyl)pyruvate + CO2 + NADH + H+ (R01728, EC 1.3.1.12). Catalysed by cyclohexadieny/prephenate dehydrogenase: Xaut_0393.
3-(4-Hydroxyphenyl)pyruvate => L-Tyrosine. L-Tyrosine + 2-Oxoglutarate <=> 3-(4-Hydroxyphenyl)pyruvate + L-Glutamate (R00734, EC 2.6.1.1, 2.6.1.9). Catalysed by aspartate aminotransferase: Xaut_2737; histidinol-phosphate aminotransferase: Xaut_0394.
L-Arogenate => L-Tyrosine. L-Arogenate + NAD+ <=> L-Tyrosine + CO2 + NADH + H+ (R00732, EC 1.3.1.43). Catalysed by cyclohexadieny/prephenate dehydrogenase: Xaut_0393.
L-Arogenate => L-Phenylalanine. L-Arogenate <=> L-Phenylalanine + H2O + CO2 (R00691, EC 4.2.1.51). Catalysed by prephenate dehydratase: Xaut_2629.
D-Ribose 5-phosphate => 5-Phospho-alpha-D-ribose 1-diphosphate. ATP + D-Ribose 5-phosphate <=> AMP + 5-Phospho-alpha-D-ribose 1-diphosphate (R01049, EC 2.7.6.1). Catalysed by ribose-phosphate pyrophosphokinase: Xaut_2553.
3-Methyl-2-oxobutanoic acid => alpha-Isopropylmalate. alpha-Isopropylmalate + CoA <=> Acetyl-CoA + 3-Methyl-2-oxobutanoic acid + H2O (R01213, EC 2.3.3.13). Catalysed by 2-isopropylmalate synthase: Xaut_1329, Xaut_4715.
alpha-Isopropylmalate => (2R,3S)-3-Isopropylmalate. (2R,3S)-3-Isopropylmalate <=> alpha-Isopropylmalate (R10170, EC 4.2.1.33). Catalysed by 3-isopropylmalate/(R)-2-methylmalate dehydratase large subunit: Xaut_1180; 3-isopropylmalate/(R)-2-methylmalate dehydratase small subunit: Xaut_1185.
(2R,3S)-3-Isopropylmalate => 4-Methyl-2-oxopentanoate. (2R,3S)-3-Isopropylmalate + NAD+ <=> 4-Methyl-2-oxopentanoate + CO2 + NADH + H+ (R10052, EC 1.1.1.85). Catalysed by 3-isopropylmalate dehydrogenase: Xaut_2589.
L-Aspartate <=> Oxaloacetate. L-Aspartate + 2-Oxoglutarate <=> Oxaloacetate + L-Glutamate (R00355, EC 2.6.1.1). Catalysed by aspartate aminotransferase: Xaut_2737.
L-Glutamate => L-Glutamine. ATP + L-Glutamate + Ammonia <=> ADP + Orthophosphate + L-Glutamine (R00253, EC 6.3.1.2). Catalysed by glutamine synthetase: Xaut_0887, Xaut_1141, Xaut_1939, Xaut_2336, Xaut_3585.
L-Glutamine => L-Glutamate. 2 L-Glutamate + NADP+ <=> L-Glutamine + 2-Oxoglutarate + NADPH + H+ (R00114, EC 1.4.1.13). Catalysed by glutamate synthase (NADPH) large chain: Xaut_0477; glutamate synthase (NADPH) small chain: Xaut_0476.
Glycine <=> L-Serine. 5,10-Methylenetetrahydrofolate + Glycine + H2O <=> Tetrahydrofolate + L-Serine (R00945, EC 2.1.2.1). Catalysed by glycine hydroxymethyltransferase: Xaut_0870, Xaut_4276.
L-Serine => Pyruvate. L-Serine <=> Pyruvate + Ammonia (R00220, EC 4.3.1.17, 4.3.1.19). Catalysed by L-serine dehydratase: Xaut_0871; threonine dehydratase: Xaut_1506, Xaut_4110, Xaut_4294.
(S)-1-Pyrroline-5-carboxylate => L-Proline. L-Proline + NAD+ <=> (S)-1-Pyrroline-5-carboxylate + NADH + H+ (R01248, EC 1.5.1.2). Catalysed by pyrroline-5-carboxylate reductase: Xaut_2538.
O-Phospho-L-serine => L-Cysteine. O-Phospho-L-serine + Hydrogen sulfide <=> L-Cysteine + Orthophosphate (R07274, EC 2.5.1.47). Catalysed by cysteine synthase: Xaut_0075, Xaut_4677.
L-Histidinol => L-Histidine. L-Histidinol + 2 NAD+ + H2O <=> L-Histidine + 2 NADH + 2 H+ (R01158, EC 1.1.1.23). Catalysed by histidinol dehydrogenase: Xaut_1231.
L-Leucine <=> 4-Methyl-2-oxopentanoate. L-Leucine + 2-Oxoglutarate <=> 4-Methyl-2-oxopentanoate + L-Glutamate (R01090, EC 2.6.1.42). Catalysed by branched-chain amino acid aminotransferase: Xaut_2556, Xaut_3581.

Modules complete in this genome:
Valine/isoleucine biosynthesis, pyruvate => valine / 2-oxobutanoate => isoleucine (M00019)
Serine biosynthesis, glycerate-3P => serine (M00020)
Cysteine biosynthesis, serine => cysteine (M00021)
Shikimate pathway, phosphoenolpyruvate + erythrose-4P => chorismate (M00022)
Tryptophan biosynthesis, chorismate => tryptophan (M00023)
Histidine biosynthesis, PRPP => histidine (M00026)
Ornithine biosynthesis, glutamate => ornithine (M00028)
Citrate cycle, first carbon oxidation, oxaloacetate => 2-oxoglutarate (M00010)
Glycolysis, core module involving three-carbon compounds (M00002)
PRPP biosynthesis, ribose-5P => PRPP (M00005)
Pentose phosphate pathway, non-oxidative phase, fructose-6P => ribose-5P (M00007)
Proline biosynthesis, glutamate => proline (M00015)
Lysine biosynthesis, succinyl-DAP pathway, aspartate => lysine (M00016)
Threonine biosynthesis, aspartate => homoserine => threonine (M00018)
Isoleucine biosynthesis, threonine => 2-oxobutanoate => isoleucine (M00570)
Leucine biosynthesis, 2-oxoisovalerate => 2-oxoisocaproate (M00432)
Arginine biosynthesis, ornithine => arginine (M00844)
